AGORA2 Streptococcus mutans TCI 399: Cholesterol metabolism
Organism: Streptococcus mutans TCI 399
4 reactions and 3 genes.

1. Dimethylallyltranstransferase (DMATT), EC 2.5.1.1
   Dimethylallyl diphosphate + Isopentenyl diphosphate → Geranyl diphosphate + Diphosphate  (cytosol)
   Genes: unknown genes and K3W_RS0102605

2. Geranyltranstransferase (GRTT), EC 2.5.1.10
   Geranyl diphosphate + Isopentenyl diphosphate → Farnesyl diphosphate + Diphosphate  (cytosol)
   Genes: (unknown gene and K3W_RS0102605 and unknown genes or K3W_RS0102605

3. Farnesyltranstransferase (Trans, Trans, Cis-Geranylgeranyl Diphosphate-Generating) (FT), EC 2.5.1.-
   Farnesyl diphosphate + Isopentenyl diphosphate → Diphosphate + trans,trans,cis-Geranylgeranyl diphosphate  (cytosol)
   Genes: K3W_RS0108055

4. Squalene epoxidase (nad[c]) (SQLE)
   H+ + NADH + O2 + squalene → (S)-2,3-epoxysqualene + H2O + NAD+  (cytosol)
   Genes: WP_002263434.1